Ascorbate and aldarate metabolism in Gluconacetobacter diazotrophicus (strain ATCC 49037 / DSM 5601 / PAl5)
Subsystem of Path2Models BMID000000141568, a genome-scale metabolic model of Gluconacetobacter diazotrophicus (strain ATCC 49037 / DSM 5601 / PAl5). It holds 4 reactions and 8 genes.
The model assigns no subsystems; reactions are grouped by the KEGG pathway of their KEGG reaction, so a group may be only a fragment of its pathway. Arrows are two-way because the pipeline did not curate directions.

- H2O + NADP(+) + 2,5-dioxopentanoate <=> 2 H(+) + 2-oxoglutarate + NADPH in the intracellular. 2,5-dioxopentanoate:NADP+ 5-oxidoreductase (EC 1.2.1.-, 1.2.1.26, 1.2.1.3), encoded by GDI_0311 or GDI_0461 or GDI_0640 or GDI_0816.
- D-xylulose 5-phosphate(2-) <=> L-ribulose 5-phosphate(2-) in the intracellular. L-ribulose-5-phosphate 4-epimerase (EC 5.1.3.4), no gene assigned.
- H2O + UDP-D-glucose(2-) + 2 NAD(+) <=> 3 H(+) + 2 NADH(2-) + UDP-alpha-D-glucuronate(3-) in the intracellular. UDP-glucose:NAD+ 6-oxidoreductase (EC 1.1.1.22), encoded by GDI_1140 or GDI_2545 or MetaCyc_GJPS_1158_MONOMER or MetaCyc_GJPS_2586_MONOMER.
- 3 H(+) + NADH(2-) + D-glucarate <=> D-glucurono-6,3-lactone + 2 H2O + NAD(+) in the intracellular. D-Glucuronolactone:NAD+ oxidoreductase (EC 1.2.1.3), encoded by GDI_0311 or GDI_0461 or GDI_0640 or GDI_0816.